model_1 (rafaefarrukh/BSc_Thesis): Transport, Outer Membrane
Organism: an organism or community that the file does not name
33 reactions and 1 gene.
The model file names no subsystems; reactions are grouped by the subsystem or pathway that their identifiers have in BiGG, VMH, KEGG or MetaCyc, so a group may be only a fragment of its pathway.

1. 3-methylbutanoic acid transport via diffusion (extracellular to periplasm)
   3-Methylbutanoic acid [extracellular space] <=> 3-Methylbutanoic acid [periplasm]
   Genes: BHNFPM_00649
   MetaNetX MNXR94918

2. Cis 4 hydroxy L proline transport  extracellular
   Cis 4 Hydroxy D proline [extracellular space] <=> Cis 4 Hydroxy D proline [periplasm]

3. Trans 4 hydroxy L proline transport  extracellular
   Trans 4 Hydroxy L proline [extracellular space] <=> Trans 4 Hydroxy L proline [periplasm]

4. Ai2 transport, outer membrane
   (2R,4S)-2-methyl-2,3,3,4-tetrahydroxytetrahydrofuran [extracellular space] <=> (2R,4S)-2-methyl-2,3,3,4-tetrahydroxytetrahydrofuran [periplasm]

5. L Alaninylhistidine transport via diffusion  extracellular to periplasm
   L alaninylhistidine [extracellular space] <=> L alaninylhistidine [periplasm]

6. L Alaninylleucine transport via diffusion  extracellular to periplasm
   L alaninylleucine [extracellular space] <=> L alaninylleucine [periplasm]

7. L Alaninylthreonine transport via diffusion  extracellular to periplasm
   L alaninylthreonine [extracellular space] <=> L alaninylthreonine [periplasm]

8. L Alaninyltryptophan transport via diffusion  extracellular to periplasm
   L alaninyltryptophan [extracellular space] <=> L alaninyltryptophan [periplasm]

9. Beta alanyl L alanine transport via diffusion  extracellular to periplasm
   Beta alanylL alanine [extracellular space] <=> Beta alanylL alanine [periplasm]

10. Beta alanyl beta alanine transport via diffusion  extracellular to periplasm
   Beta alanyl beta alanine [extracellular space] <=> Beta alanyl beta alanine [periplasm]

11. Beta alanyl L glycine transport via diffusion  extracellular to periplasm
   Beta alanylL glycine [extracellular space] <=> Beta alanylL glycine [periplasm]

12. L Histidinylglycine transport via diffusion  extracellular to periplasm
   Beta alanylL leucine [extracellular space] <=> Beta alanylL leucine [periplasm]

13. Beta Alaninamide transport via diffusion  extracellular to periplasm
   Beta Alaninamide [extracellular space] <=> Beta Alaninamide [periplasm]

14. L Carnosine transport via diffusion  extracellular to periplasm
   L-Carnosine [extracellular space] <=> L-Carnosine [periplasm]

15. Co transport via diffusion (extracellular to periplasm)
   Carbon monoxide [extracellular space] <=> Carbon monoxide [periplasm]
   Genes: none (spontaneous)
   MetaNetX MNXR96863

16. Cromate transport via diffusion (extracellular to periplasm)
   Chromate [extracellular space] <=> Chromate [periplasm]
   Genes: BHNFPM_00649
   Rhea 32819, 32820; MetaNetX MNXR96914

17. Fatty acid (dodecanoate) transport via facilitated irreversible diffusion (extracellular to periplasm)
   Dodecanoate (n-C12:0) [extracellular space] => Dodecanoate (n-C12:0) [periplasm]
   MetaNetX MNXR97211

18. L Glycinylglutamine transport via diffusion  extracellular to periplasm
   L glycinylglutamine [extracellular space] <=> L glycinylglutamine [periplasm]

19. L Histidinylglycine transport via diffusion  extracellular to periplasm
   L glycinylglutamate [extracellular space] <=> L glycinylglutamate [periplasm]

20. L Glycinylglycine transport via diffusion  extracellular to periplasm
   Glycylglycine [extracellular space] <=> Glycylglycine [periplasm]

21. L Glycinylmethionine transport via diffusion  extracellular to periplasm
   L Glycinylmethionine [extracellular space] <=> L Glycinylmethionine [periplasm]

22. L GlyPhe transport via diffusion  extracellular to periplasm
   Glycylphenylalanine [extracellular space] <=> Glycylphenylalanine [periplasm]

23. L Glycinylserine transport via diffusion  extracellular to periplasm
   L glycinylserine [extracellular space] <=> L glycinylserine [periplasm]

24. Guanine transport via diffusion (extracellular to periplasm)
   Guanine [extracellular space] <=> Guanine [periplasm]
   Genes: BHNFPM_00649
   MetaNetX MNXR100465

25. L Histidinylglycine transport via diffusion  extracellular to periplasm
   L histidinylglycine [extracellular space] <=> L histidinylglycine [periplasm]

26. L Histidinylhistidine transport via diffusion  extracellular to periplasm
   L histidinylhistidine [extracellular space] <=> L histidinylhistidine [periplasm]

27. Indole 3 acetate transport  exterior
   Indole 3 acetate [periplasm] <=> Indole 3 acetate [extracellular space]

28. Leucylleucine transport via diffusion  extracellular to periplasm
   Leucylleucine [extracellular space] <=> Leucylleucine [periplasm]

29. Oxalate:Formate antiporter (extracellular to periplasm)
   Oxalate [extracellular space] => Oxalate [periplasm]
   Genes: BHNFPM_00649
   MetaNetX MNXR102238

30. R 3 Hydroxy acid transport diffusion C40  extracellular to periplasm
   (R)-3-Hydroxybutanoate [periplasm] <=> (R)-3-Hydroxybutanoate [extracellular space]

31. Trinitrotoluene transport via diffusion  extracellular to periplasm  irreversible
   2 4 6 Trinitrotoluene [extracellular space] => 2 4 6 Trinitrotoluene [periplasm]

32. Tetradecanoate transport via facilitated irreversible diffusion (extracellular to periplasm)
   Tetradecanoate (n-C14:0) [extracellular space] => Tetradecanoate (n-C14:0) [periplasm]
   MetaNetX MNXR99092

33. Tetradecenoate transport via facilitated irreversible diffusion (extracellular to periplasm)
   Tetradecenoate (n-C14:1) [extracellular space] => Tetradecenoate (n-C14:1) [periplasm]
   MetaNetX MNXR99096